Cardiolipin Biosynthesis CL(i-14:0/a-13:0/18:2(9Z,11Z)/a-21:0) (SMP0060834, PW061784)

Organism: Homo sapiens
Category: Disease

Description:
Cardiolipin (CL) is an important component of the inner mitochondrial membrane where it constitutes about 20% of the total lipid composition. It is essential for the optimal function of numerous enzymes that are involved in mitochondrial energy metabolism. (Wikipedia) Cardiolipin biosynthesis occurs mainly in the mitochondria, but there also exists an alternative synthesis route for CDP-diacylglycerol that takes place in the endoplasmic reticulum. This second route may supplement this pathway. All membrane-localized enzymes are coloured dark green in the image. First, dihydroxyacetone phosphate (or glycerone phosphate) from glycolysis is used by the cytosolic enzyme glycerol-3-phosphate dehydrogenase [NAD(+)] to synthesize sn-glycerol 3-phosphate. Second, the mitochondrial outer membrane enzyme glycerol-3-phosphate acyltransferase esterifies an acyl-group to the sn-1 position of sn-glycerol 3-phosphate to form 1-acyl-sn-glycerol 3-phosphate (lysophosphatidic acid or LPA). Third, the enzyme 1-acyl-sn-glycerol-3-phosphate acyltransferase converts LPA into phosphatidic acid (PA or 1,2-diacyl-sn-glycerol 3-phosphate) by esterifying an acyl-group to the sn-2 position of the glycerol backbone. PA is then transferred to the inner mitochondrial membrane to continue cardiolipin synthesis. Fourth, magnesium-dependent phosphatidate cytidylyltransferase catalyzes the conversion of PA into CDP-diacylglycerol. Fifth, CDP-diacylglycerol--glycerol-3-phosphate 3-phosphatidyltransferase synthesizes phosphatidylglycerophosphate (PGP). Sixth, phosphatidylglycerophosphatase and protein-tyrosine phosphatase dephosphorylates PGP to form phosphatidylglycerol (PG). Last, cardiolipin synthase catalyzes the synthesis of cardiolipin by transferring a phosphatidyl group from a second CDP-diacylglycerol to PG. It requires a divalent metal cation cofactor. Newly synthesized cardiolipins undergo remodeling, a process carried out by the enzyme tafazzin. A mutated tafazzin gene disrupts this post-synthetic remodeling and causes Barth syndrome (BTHS), an X-linked human disease (PMID: 16973164). BTHS patients seem to lack acyl specificity and consequently, many potential cardiolipin species can exist (PMID: 16226238).

Reactions and transport:
1. NADH + Dihydroxyacetone phosphate + Hydrogen Ion => NAD + Glycerol 3-phosphate; enzyme: Glycerol-3-phosphate dehydrogenase [NAD(+)], cytoplasmic (GPD1)
2. Isotetradecanoyl-CoA + Glycerol 3-phosphate => Coenzyme A + LPA(i-14:0/0:0); enzyme: Glycerol-3-phosphate acyltransferase 1, mitochondrial (GPAM)
3. LPA(i-14:0/0:0) + Anteisotridecanoyl-CoA => Coenzyme A + PA(i-14:0/a-13:0); enzyme: 1-acyl-sn-glycerol-3-phosphate acyltransferase epsilon (AGPAT5)
4. Cytidine triphosphate + PA(i-14:0/a-13:0) => CDP-DG(i-14:0/a-13:0) + Pyrophosphate; enzyme: Phosphatidate cytidylyltransferase 2 (CDS2); EC 2.7.7.41
5. CDP-DG(i-14:0/a-13:0) + Glycerol 3-phosphate => Cytidine monophosphate + PGP(i-14:0/a-13:0); enzyme: CDP-diacylglycerol--glycerol-3-phosphate 3-phosphatidyltransferase, mitochondrial (PGS1); EC 2.7.8.5
6. Water + PGP(i-14:0/a-13:0) => PG(i-14:0/a-13:0) + Phosphate; enzyme: Phosphatidylglycerophosphatase and protein-tyrosine phosphatase 1 (PTPMT1)
7. PG(i-14:0/a-13:0) + CDP-DG(18:2(9Z,11Z)/a-21:0) => Cytidine monophosphate + CL(i-14:0/a-13:0/18:2(9Z,11Z)/a-21:0); enzyme: Cardiolipin synthase (CRLS1)

Linked pathways:
Glycolysis via Dihydroxyacetone phosphate

Proteins:
Phosphatidate cytidylyltransferase 2 (CDS2, O95674); Cardiolipin synthase (CRLS1, Q9UJA2); CDP-diacylglycerol--glycerol-3-phosphate 3-phosphatidyltransferase, mitochondrial (PGS1, Q32NB8); Glycerol-3-phosphate acyltransferase 1, mitochondrial (GPAM, Q9HCL2); Glycerol-3-phosphate dehydrogenase [NAD(+)], cytoplasmic (GPD1, P21695); Phosphatidylglycerophosphatase and protein-tyrosine phosphatase 1 (PTPMT1, Q8WUK0); 1-acyl-sn-glycerol-3-phosphate acyltransferase epsilon (AGPAT5, Q9NUQ2)

Metabolites:
Anteisotridecanoyl-CoA; CDP-DG(18:2(9Z,11Z)/a-21:0); CDP-DG(i-14:0/a-13:0); CL(i-14:0/a-13:0/18:2(9Z,11Z)/a-21:0); Coenzyme A; Cytidine monophosphate; Cytidine triphosphate; Dihydroxyacetone phosphate; Glycerol 3-phosphate; Hydrogen Ion; Isotetradecanoyl-CoA; LPA(i-14:0/0:0); NAD; NADH; PA(i-14:0/a-13:0); PG(i-14:0/a-13:0); PGP(i-14:0/a-13:0); Phosphate; Pyrophosphate; Water

References:
PMID 16678169, PMID 21173190, PMID 22409430, PMID 18238778, PMID 16460752, PMID 24549054, PMID 7772607, PMID 14702039, PMID 17974005